Nitrogen metabolism in Marinobacter salarius
Subsystem of KBase model GCF_000831005.1, a genome-scale metabolic model of Marinobacter salarius. It holds 3 reactions and 3 genes.
The model file names no subsystems; reactions are grouped by the subsystem or pathway that their identifiers have in BiGG, VMH, KEGG or MetaCyc, so a group may be only a fragment of its pathway.

1. ammonium-hydroxide:NADP+ oxidoreductase (rxn00568_c0), EC 1.6.6.-, 1.7.1.15, 1.7.1.4
   3 NADH + 5 H+ + Nitrite -> 2 H2O + 3 NAD + NH3  (cytosol)
   Genes: AU15_RS04775 and AU15_RS04785

2. carbonate hydro-lyase (carbon-dioxide-forming) (rxn00102_c0), EC 4.2.1.1
   H+ + H2CO3 <-> H2O + CO2  (cytosol)
   Genes: AU15_RS09730

3. Nitrite reductase (NAD(P)H) (rxn00569_c0), EC 1.7.1.4
   3 NADPH + 5 H+ + Nitrite -> 2 H2O + 3 NADP + NH3  (cytosol)
   Genes: AU15_RS04785 or AU15_RS04775

Genes: AU15_RS04775, AU15_RS04785, AU15_RS09730